One subsystem of 1717.498 (emmamglass/PATHGENN), a genome-scale metabolic model of Corynebacterium diphtheriae: 7 reactions and 5 genes.
The model file names no subsystems; reactions are grouped by the subsystem or pathway that their identifiers have in BiGG, VMH, KEGG or MetaCyc, so a group may be only a fragment of its pathway.
Identifiers like cdz:CD31A_0823 are KEGG genes, often of other species, which seem to stand in for this genome's matching genes.

1. cis-2-Methyl-5-isopropylhexa-2,5-dienoyl-CoA hydro-lyase, EC 4.2.1.17
   cis-2-Methyl-5-isopropylhexa-2,5-dienoyl-CoA + H2O <=> 3-Hydroxy-2,6-dimethyl-5-methylene-heptanoyl-CoA  (cytosol)
   Genes: cdz:CD31A_0823 or cdp:CD241_0797

2. trans-2-Methyl-5-isopropylhexa-2,5-dienoyl-CoA hydro-lyase, EC 4.2.1.17
   trans-2-Methyl-5-isopropylhexa-2,5-dienoyl-CoA + H2O <=> 3-Hydroxy-2,6-dimethyl-5-methylene-heptanoyl-CoA  (cytosol)
   Genes: cdz:CD31A_0823 or cdp:CD241_0797

3. limonene,NADPH:oxygen oxidoreductase, EC 1.14.13.107
   (+)-Limonene + NADPH + O2 + H+ => Limonene oxide + H2O + NADP  (cytosol)
   Genes: paut:Pdca_35290 or sphb:EP837_02941

4. (S)-limonene,NADH:oxygen oxidoreductase, EC 1.14.13.107
   Limonene + NADH + O2 + H+ => (4S)-Limonene-1,2-epoxide + H2O + NAD  (cytosol)
   Genes: paut:Pdca_35290 or sphb:EP837_02941

5. Limonene 1,2-Monooxygenase, EC 1.14.13.107
   NADH + O2 + H+ + (+)-Limonene => H2O + NAD + Limonene oxide  (cytosol)
   Genes: paut:Pdca_35290 or sphb:EP837_02941

6. (S)-limonene,NADPH:oxygen oxidoreductase, EC 1.14.13.107
   NADPH + O2 + H+ + Limonene => H2O + NADP + (4S)-Limonene-1,2-epoxide  (cytosol)
   Genes: paut:Pdca_35290 or sphb:EP837_02941

7. 4-isopropenyl-7-methyloxepan-2-one lactonohydrolase, EC 3.1.1.83
   (4S,7R)-4-Isopropenyl-7-methyl-2-oxo-oxepanone + H2O => (3S)-6-Hydroxy-3-isopropenyl-heptanoate + H+  (cytosol)
   Genes: lmoi:VV02_16325

Subsystem: Limonene and pinene degradation